Histidine metabolism in Helicobacter pylori HUP-B14
Subsystem of 1163743.3 (emmamglass/PATHGENN), a genome-scale metabolic model of Helicobacter pylori HUP-B14. It holds 3 reactions.
The model file names no subsystems; reactions are grouped by the subsystem or pathway that their identifiers have in BiGG, VMH, KEGG or MetaCyc, so a group may be only a fragment of its pathway.

- H2O + Phosphoribosyl-AMP ⇌ phosphoribosylformiminoaicar-phosphate in the cytosol. 1-(5-phospho-D-ribosyl)-AMP 1,6-hydrolase (EC 3.5.4.19), no gene assigned.
- phosphoribosylformiminoaicar-phosphate ⇌ phosphoribulosylformimino-AICAR-phosphate in the cytosol. N-(5'-Phospho-D-Ribosylformimino)-5-Amino-1- (5''-Phospho-D-Ribosyl)-4-Imidazolecarboxamide Ketol-Isomerase (EC 5.3.1.16), no gene assigned.
- H+ + L-Histidine → Histamine + CO2 in the cytosol. L-Histidine Carboxy-Lyase (Histamine-Forming) (EC 4.1.1.22, 4.1.1.28), no gene assigned.